One subsystem of ecModel (SysBioChalmers/EnzymeConstrained_humanModels), a genome-scale metabolic model of Homo sapiens: 41 reactions and 24 genes.
The model file names no subsystems; reactions are grouped by the subsystem or pathway that their identifiers have in BiGG, VMH, KEGG or MetaCyc, so a group may be only a fragment of its pathway.

1. HMR 0867, EC 2.4.1.40
   IV2Fuc-Lc4Cer + UDP-N-acetyl-D-galactosamine → type I A glycolipid + UDP  (cytosol)
   Genes: ABO

2. (arm)
   GDP-L-fucose + type I A glycolipid → pmet_HMR_0870  (cytosol)
   Genes: FUT5 or FUT6 or FUT3

3. HMR_0884, EC 2.4.1.40
   IV2Fuc-nLc4Cer + UDP-N-acetyl-D-galactosamine → type II A antigen + UDP  (cytosol)
   Genes: ABO

4. HMR_0885, EC 2.4.1.-
   type II A antigen + UDP-galactose → G00057 + UDP  (cytosol)

5. (arm)
   G00057 + GDP-L-fucose → pmet_HMR_0886  (cytosol)
   Genes: FUT1 or FUT2

6. HMR_0887, EC 2.4.1.40
   type III H glycolipid + UDP-N-acetyl-D-galactosamine → type III A glycolipid + UDP  (cytosol)
   Genes: ABO

7. HMR_0902, EC 2.4.1.40
   UDP-N-acetyl-D-galactosamine + VI2Fuc-nLc6 → G00072 + UDP  (cytosol)
   Genes: ABO

8. HMR_0903, EC 2.4.1.-
   G00072 + UDP-galactose → G00073 + UDP  (cytosol)

9. (arm)
   G00073 + GDP-L-fucose → pmet_HMR_0904  (cytosol)
   Genes: FUT1 or FUT2

10. HMR_0905, EC 2.4.1.40
   G00074 + UDP-N-acetyl-D-galactosamine → type IIIAb + UDP  (cytosol)
   Genes: ABO

11. (No1)
   LacCer pool [cytosol] + UDP-N-acetylglucosamine [cytosol] + 0.000298686 prot_Q9BYG0 [extracellular] → lc3Cer [cytosol] + UDP [cytosol]
   Genes: B3GNT5

12. (arm)
   lc3Cer + UDP-galactose → pmet_HMR_0860  (cytosol)
   Genes: B3GALT2 or B3GALT1 or B3GALT5

13. (arm)
   lc3Cer + UDP-galactose → pmet_HMR_0875  (cytosol)
   Genes: B4GALT1 or B4GALT2 or B4GALT4 or B4GALT3

14. (arm)
   GDP-L-fucose + lc4Cer → pmet_HMR_0864  (cytosol)
   Genes: FUT1 or FUT2

15. (arm)
   G00040 + GDP → pmet_HMR_0873  (cytosol)
   Genes: FUT5 or FUT6 or FUT3

16. (No1)
   CMP-N-acetylneuraminate [cytosol] + paragloboside [cytosol] + 0.00047081 prot_Q9Y274 [extracellular] → CMP [cytosol] + sialyl-3-paragloboside [cytosol]
   Genes: ST3GAL6

17. (No1)
   CMP-N-acetylneuraminate [cytosol] + sialyl-3-paragloboside [cytosol] + 0.0160333 prot_Q92185 [extracellular] → 3,8-LD1 [cytosol] + CMP [cytosol]
   Genes: ST8SIA1

18. (arm)
   GDP-L-fucose + sialyl-3-paragloboside → pmet_HMR_0878  (cytosol)
   Genes: FUT9 or FUT7 or FUT4

19. (arm)
   GDP-L-fucose + paragloboside → pmet_HMR_0883  (cytosol)
   Genes: FUT1 or FUT2

20. (arm)
   paragloboside + UDP-N-acetylglucosamine → pmet_HMR_0889  (cytosol)
   Genes: B3GNT2 or B4GAT1 or B3GNT4 or B3GNT3

21. (arm)
   nLc6Cer + UDP-N-acetylglucosamine → pmet_HMR_0891  (cytosol)
   Genes: B3GNT2 or B4GAT1 or B3GNT4 or B3GNT3

22. (arm)
   G00084 + GDP-L-fucose → pmet_HMR_0894  (cytosol)
   Genes: FUT5 or FUT6 or FUT3 or FUT9 or FUT4

23. (arm)
   G00085 + GDP-L-fucose → pmet_HMR_0895  (cytosol)
   Genes: FUT5 or FUT6 or FUT3 or FUT9 or FUT4

24. (arm)
   GDP-L-fucose + nLc6Cer → pmet_HMR_0898  (cytosol)
   Genes: FUT1 or FUT2

25. (arm)
   GDP-L-fucose + VI2Fuc-nLc6 → pmet_HMR_0899  (cytosol)
   Genes: FUT5 or FUT6 or FUT3 or FUT9 or FUT4

26. (arm)
   G00081 + GDP-L-fucose → pmet_HMR_0900  (cytosol)
   Genes: FUT5 or FUT6 or FUT3 or FUT9 or FUT4

27. (No1)
   nLc6Cer [cytosol] + UDP-N-acetylglucosamine [cytosol] + 0.003781 prot_Q8N0V5 [extracellular] → G00077 [cytosol] + UDP [cytosol]
   Genes: GCNT2

28. (arm)
   GDP-L-fucose + iso-nLc8Cer → pmet_HMR_0908  (cytosol)
   Genes: FUT1 or FUT2

29. (arm)
   GDP-L-fucose + monofucosyllactoisooctaosylceramide → pmet_HMR_0909  (cytosol)
   Genes: FUT1 or FUT2

30. (No1)
   CMP-N-acetylneuraminate [cytosol] + nLc6Cer [cytosol] + 0.00047081 prot_Q9Y274 [extracellular] → CMP [cytosol] + VI3NeuAc-nLc6Cer [cytosol]
   Genes: ST3GAL6

31. (arm)
   GDP-L-fucose + nLc6Cer → pmet_HMR_0911  (cytosol)
   Genes: FUT5 or FUT6 or FUT3 or FUT9 or FUT4

32. HMR_0865, EC 2.4.1.87
   lc4Cer + UDP-galactose → G00038 + UDP  (cytosol)
   Genes: FUT1 or FUT2

33. (arm)
   G00038 + GDP-L-fucose → pmet_HMR_0866  (cytosol)
   Genes: FUT1 or FUT2

34. Fucosylgalactoside 3-Alpha-Galactosyltransferase, EC 2.4.1.37
   IV2Fuc-Lc4Cer + UDP-galactose → type I B glycolipid + UDP  (cytosol)
   Genes: ABO

35. (reversible) (arm)
   GDP-L-fucose + type I B glycolipid → pmet_HMR_0873_REV  (cytosol)
   Genes: FUT5 or FUT6 or FUT3

36. HMR_0892, EC 2.4.1.-
   nLc7Cer + UDP-galactose → nLc8Cer + UDP  (cytosol)
   Genes: B3GNT2 or B4GAT1 or B3GNT4 or B3GNT3

37. (arm)
   GDP-L-fucose + nLc8Cer → pmet_HMR_0893  (cytosol)
   Genes: FUT5 or FUT6 or FUT3 or FUT9 or FUT4

38. HMR_0901, EC 2.4.1.37
   UDP-galactose + VI2Fuc-nLc6 → G00083 + UDP  (cytosol)
   Genes: ABO

39. UDP-Alpha-D-Galactose:Sphingosine 1-Beta-Galactosyltransferase, EC 2.4.1.23
   sphingosine + UDP-galactose → psychosine + UDP  (cytosol)
   Genes: FUT5 or FUT6 or FUT3 or FUT9 or FUT4

40. (reversible), EC 2.4.1.23
   psychosine + UDP → sphingosine + UDP-galactose  (cytosol)
   Genes: FUT5 or FUT6 or FUT3

41. (arm)
   nLc5Cer + UDP-galactose → pmet_HMR_0890  (cytosol)
   Genes: B4GALT1 or B4GALT2 or B4GALT4 or B4GALT3

Genes: FUT1, FUT2, ABO, B3GNT2, B4GAT1, B3GNT4, B3GNT3, FUT5, FUT6, FUT3, FUT9, FUT4, B3GNT5, B3GALT2, B3GALT1, B3GALT5, B4GALT1, B4GALT2, B4GALT4, B4GALT3, ST3GAL6, ST8SIA1, FUT7, GCNT2

Subsystem: Glycosphingolipid biosynthesis-lacto and neolacto series